Pathway: Sulfur relay system - Allobosea sp. NBC_00550
KEGG pathway bow04122
Organism: Allobosea sp. NBC_00550 (Prokaryotes > Bacteria > Alphaproteobacteria > Allobosea)
The steps and any description are KEGG's general ones. This genome's genes are matched to them by orthology.
Only part of this genome's gene assignments is listed here.
Class: Genetic Information Processing > Folding, sorting and degradation

Ubiquitin and ubiquitin-like proteins (Ubls) are signalling messengers that control many cellular functions, such as cell proliferation, apoptosis, and DNA repair. It is suggested that Ub-protein modification evolved from prokaryotic sulfurtransfer systems. Molybdenum cofactor (Moco) and thiamin are sulfur-containing cofactors whose biosynthesis includes a key sulfur transfer step that uses unique sulfur carrier proteins, MoaD and ThiS. Ubiquitin, MoaD, and ThiS are all structurally related proteins whose C-termini are activated through adenylation by homologous E1-like enzymes. s2T biosynthesis may share similar chemistry with Moco and thiamin synthesis. In Saccharomyces cerevisiae, Urm1 and Uba4 function as part of a ubl protein conjugation system, though they have sequence homology to bacterial sulfur-transfer enzymes and the ability to function in sulfur transfer.

Interactions and regulation (reference wiring, genes placed by orthology)
- Key: -> activation, -| inhibition, => induced expression, =| repressed expression, --- binding, -+- dissociation, ..> indirect effect, -/- lost interaction, ... state change.
- moaD --- NWE53_19950 [moeB]

Genes
- mnmA (NWE53_11820): tRNA-uridine 2-sulfurtransferase [K00566; EC 2.8.1.13]
- thiS (NWE53_02095): sulfur carrier protein [K03154]
- moaD (NWE53_11035): sulfur-carrier protein [K03636]
- moaC (NWE53_06500): cyclic pyranopterin monophosphate synthase [K03637; EC 4.6.1.17]
- moaA (NWE53_01375): GTP 3',8-cyclase [K03639; EC 4.1.99.22]
- mog (NWE53_10330): molybdopterin adenylyltransferase [K03831; EC 2.7.7.75]
- NWE53_19950: HesA/MoeB/ThiF family protein [K21029; EC 2.7.7.80]
